bin1.mdl (vicru93/Community-scale-metabolic-modelling-in-AD): Exchange and demand reactions
Organism: an organism or community that the file does not name
70 reactions.

Boundary reactions, extracellular space, both ways: NADP; AMP; Fe2+; Co2+; Enterobactin; Cl-; H2; D-Glucose; Folate; Gly-Cys; gly-pro-L; Nitrite; H2O; L-Proline; Cd2+; Ala-Gln; Ethanol; D-Lactate; Spermidine; ala-L-glu-L; Hg2+; Methane; Tetrathionate; Formate; CO2; Phosphate; ala-L-Thr-L; L-Glutamate; Acetate; Ala-Leu; O2; Gly-Tyr; D-fructose-6-phosphate; Sulfite; Fe-enterochlin; Ala-His; L-Threonine; Gly-Phe; Na+; BIOT; H+; gly-glu-L; Chorismate; L-Tyrosine; Cu2+; Gly-Gln; NH3; fe3; Gly-Met; Cys-Gly; L-Tryptophan; Thiamin; S-Adenosyl-L-methionine; ala-L-asp-L; L-alanylglycine; CoA; Putrescine; gly-asp-L; Gly-Leu; Pyruvate; Succinate; K+; Pb; tungstate; met-L-ala-L; Acetaldehyde; Molybdate; gly-asn-L; Zn2+.

Boundary reactions, cytosol, leaves the system: Biomass.